Pathway: Mycolic acid biosynthesis - Escherichia sp. F1
KEGG pathway esf00074
Organism: Escherichia sp. F1 (Prokaryotes > Bacteria > Enterobacteria > Escherichia)
Derived from the reference map by orthology, which does not show that the pathway is active here.
Only part of this genome's gene assignments is listed here.
Class: Metabolism > Lipid metabolism

Reactions:
  Malonyl-CoA + Acyl-carrier protein => Malonyl-[acyl-carrier protein]. Malonyl-CoA + Acyl-carrier protein <=> CoA + Malonyl-[acyl-carrier protein] (R01626, EC 2.3.1.39). Catalysed by [acyl-carrier-protein] S-malonyltransferase: fabD (ACK8NJ_14280).
  Apo-[acyl-carrier protein] => Acyl-carrier protein. CoA + Apo-[acyl-carrier protein] <=> Adenosine 3',5'-bisphosphate + Acyl-carrier protein (R01625, EC 2.7.8.7). Catalysed by holo-[acyl-carrier protein] synthase: acpS (ACK8NJ_05995), acpS (ACK8NJ_14650); enterobactin synthetase component D / holo-[acyl-carrier protein] synthase: entD (ACK8NJ_16950).
